One subsystem of NT5008 (franciscozorrilla/melanie_screen_GEMs), a genome-scale metabolic model of an organism or community that the file does not name: 3 reactions and 3 genes.
The model file names no subsystems; reactions are grouped by the subsystem or pathway that their identifiers have in BiGG, VMH, KEGG or MetaCyc, so a group may be only a fragment of its pathway.

1. HSDx, EC 1.1.1.3
   L-Homoserine + NAD+ <-> L-Aspartate 4-semialdehyde + H+ + NADH  (cytosol)
   Genes: NZ_AAXG02000045_1_54

2. L-allo-Threonine Aldolase, EC 4.1.2.5
   L-Allo-threonine -> Acetaldehyde + Glycine  (cytosol)
   Genes: NZ_AAXG02000012_1_203

3. Threonine aldolase, EC 4.1.2.5
   L-Threonine -> Acetaldehyde + Glycine  (cytosol)
   Genes: NZ_AAXG02000012_1_203 or NZ_AAXG02000014_1_9

Genes: NZ_AAXG02000045_1_54, NZ_AAXG02000012_1_203, NZ_AAXG02000014_1_9

Subsystem: Glycine, serine, alanine, and threonine metabolism